One subsystem of platelet (rlecover007/CHEME7700_FinalProject), a genome-scale metabolic model of Homo sapiens: 6 reactions and 9 genes.

reaction | equation | compartment | EC | gene rule | PMID
retinol dehydrogenase (all-trans) | Nicotinamide adenine dinucleotide + Retinol <=> H+ + Nicotinamide adenine dinucleotide - reduced + Retinal | cytoplasm | 1.1.1.1, 1.1.1.105 | (RDH5) or (RDH16) | -
retinol dehydrogenase (all-trans,NADPH) | Nicotinamide adenine dinucleotide phosphate + Retinol => H+ + Nicotinamide adenine dinucleotide phosphate - reduced + Retinal | cytoplasm | 1.1.1.-, 1.1.1.300 | (RDH10) or (RDH13) or (RDH12) or (RDH11) or (SDR16C5) or (RDH14) or (RDH8) | -
retinol dehydrogenase (9-cis,NADH) | Nicotinamide adenine dinucleotide + 9-cis-retinol <=> H+ + Nicotinamide adenine dinucleotide - reduced + cis-9-retinal | cytoplasm | 1.1.1.315 | RDH5 | -
retinol dehydrogenase (9-cis,NADPH) | Nicotinamide adenine dinucleotide phosphate + 9-cis-retinol => H+ + Nicotinamide adenine dinucleotide phosphate - reduced + cis-9-retinal | cytoplasm | 1.1.1.- | (SDR16C5) or (RDH13) or (RDH12) or (RDH11) or (RDH14) or (RDH8) | -
retinol dehydrogenase (11-cis,NADH) | Nicotinamide adenine dinucleotide + cis-11-retinol <=> H+ + Nicotinamide adenine dinucleotide - reduced + cis-11-retinal | cytoplasm | 1.1.1.315 | RDH5 | -
retinol dehydrogenase (11-cis,NADPH) | Nicotinamide adenine dinucleotide phosphate + cis-11-retinol => H+ + Nicotinamide adenine dinucleotide phosphate - reduced + cis-11-retinal | cytoplasm | 1.1.1.- | (RDH13) or (RDH12) or (RDH11) or (RDH14) or (SDR16C5) | -

Subsystem: Vitamin A Metabolism